# Cardiolipin Biosynthesis CL(20:2(11Z,14Z)/14:0/18:2(9Z,12Z)/22:5(7Z,10Z,13Z,16Z,19Z)) (SMP0228914, PW230648)

Organism: Homo sapiens
Category: Metabolite Pathway / Metabolic

## Reactions among these elements
1. Dihydroxyacetone phosphate + NADH => Glycerol 3-phosphate + NAD; catalyst: Glycerol-3-phosphate dehydrogenase [NAD(+)], cytoplasmic (GPD1)
2. Eicosadienoyl-CoA + Glycerol 3-phosphate => Coenzyme A + LysoPA(20:2(11Z,14Z)/0:0); catalyst: Glycerol-3-phosphate acyltransferase (GPAM)

## Proteins
Glycerol-3-phosphate dehydrogenase [NAD(+)], cytoplasmic (GPD1, P21695); 1-Acyl-sn-glycerol-3-phosphate acyltransferase epsilon (AGPAT5, Q9NUQ2); Phosphatidate cytidylyltransferase 2 (CDS2, O95674); CDP-diacylglycerol--glycerol-3-phosphate 3-phosphatidyltransferase, mitochondrial (PGS1, Q32NB8); Phosphatidylglycerophosphatase and protein-tyrosine phosphatase 1 (PTPMT1, Q8WUK0); Cardiolipin synthase (CRLS1, Q9UJA2); Glycerol-3-phosphate acyltransferase

## Genes in the diagram
GPAM

## Metabolites
CDP-DG(18:2(9Z,12Z)/22:5(7Z,10Z,13Z,16Z,19Z)); Coenzyme A; Cytidine monophosphate; Cytidine triphosphate; Dihydroxyacetone phosphate; Eicosadienoyl-CoA; Glycerol 3-phosphate; Hydrogen Ion; LysoPA(20:2(11Z,14Z)/0:0); NAD; NADH; PA(20:2(11Z,14Z)/14:0); PG(16:0/16:0); Phosphate; Pyrophosphate; Tetradecanoyl-CoA ; Water

## Description
Cardiolipin (CL) is an important component of the inner mitochondrial membrane where it constitutes about 20% of the total lipid composition. It is essential for the optimal function of numerous enzymes that are involved in mitochondrial energy metabolism (Wikipedia). Cardiolipin biosynthesis occurs mainly in the mitochondria, but there also exists an alternative synthesis route for CDP-diacylglycerol that takes place in the endoplasmic reticulum. This second route may supplement this pathway. All membrane-localized enzymes are coloured dark green in the image. First, dihydroxyacetone phosphate (or glycerone phosphate) from glycolysis is used by the cytosolic enzyme glycerol-3-phosphate dehydrogenase [NAD(+)] to synthesize sn-glycerol 3-phosphate. Second, the mitochondrial outer membrane enzyme glycerol-3-phosphate acyltransferase esterifies an acyl-group to the sn-1 position of sn-glycerol 3-phosphate to form 1-acyl-sn-glycerol 3-phosphate (lysophosphatidic acid or LPA). Third, the enzyme 1-acyl-sn-glycerol-3-phosphate acyltransferase converts LPA into phosphatidic acid (PA or 1,2-diacyl-sn-glycerol 3-phosphate) by esterifying an acyl-group to the sn-2 position of the glycerol backbone. PA is then transferred to the inner mitochondrial membrane to continue cardiolipin synthesis. Fourth, magnesium-dependent phosphatidate cytidylyltransferase catalyzes the conversion of PA into CDP-diacylglycerol. Fifth, CDP-diacylglycerol--glycerol-3-phosphate 3-phosphatidyltransferase synthesizes phosphatidylglycerophosphate (PGP). Sixth, phosphatidylglycerophosphatase and protein-tyrosine phosphatase dephosphorylates PGP to form phosphatidylglycerol (PG). Last, cardiolipin synthase catalyzes the synthesis of cardiolipin by transferring a phosphatidyl group from a second CDP-diacylglycerol to PG. It requires a divalent metal cation cofactor.

## References
PMID 16678169, PMID 21173190, PMID 22409430, PMID 18238778, PMID 16460752, PMID 24549054, PMID 7772607, PMID 14702039, PMID 17974005